Chloroalkane and chloroalkene degradation - Streptomyces sp. ICC1
KEGG pathway stii00625
Organism: Streptomyces sp. ICC1 (Prokaryotes > Bacteria > Actinomycetota > Streptomyces)
The steps and any description are KEGG's general ones. This genome's genes are matched to them by orthology.
Only part of this genome's gene assignments is listed here.
Class: Metabolism > Xenobiotics biodegradation and metabolism

## Reactions
* Chloroacetaldehyde => Chloroacetic acid. Chloroacetaldehyde + NAD+ + H2O <=> Chloroacetic acid + NADH + H+ (R05286, EC 1.2.1.3). Catalysed by aldehyde dehydrogenase (NAD+): DRB96_12865, DRB96_28465.
* trans-3-Chloro-2-propene-1-ol => trans-3-Chloroallyl aldehyde. trans-3-Chloro-2-propene-1-ol + NAD+ <=> trans-3-Chloroallyl aldehyde + NADH + H+ (R05233, EC 1.1.1.1). Catalysed by S-(hydroxymethyl)glutathione dehydrogenase / alcohol dehydrogenase: DRB96_30880.
* trans-3-Chloroallyl aldehyde => trans-3-Chloroacrylic acid. trans-3-Chloroallyl aldehyde + H2O <=> trans-3-Chloroacrylic acid + 2 H+ (R05237, EC 1.2.1.3). Catalysed by aldehyde dehydrogenase (NAD+): DRB96_12865, DRB96_28465.
* cis-3-Chloro-2-propene-1-ol => cis-3-Chloroallyl aldehyde. cis-3-Chloro-2-propene-1-ol + NAD+ <=> cis-3-Chloroallyl aldehyde + NADH + H+ (R05234, EC 1.1.1.1). Catalysed by S-(hydroxymethyl)glutathione dehydrogenase / alcohol dehydrogenase: DRB96_30880.
* cis-3-Chloroallyl aldehyde => cis-3-Chloroacrylic acid. cis-3-Chloroallyl aldehyde + H2O <=> cis-3-Chloroacrylic acid + 2 H+ (R05238, EC 1.2.1.3). Catalysed by aldehyde dehydrogenase (NAD+): DRB96_12865, DRB96_28465.
